One subsystem of filtered-Reactions.tbl (DriesClose/Validation-PaRMMoSaHN), a genome-scale metabolic model of an organism or community that the file does not name: 4 reactions and 3 genes.

1. UDP-N-acetyl-D-glucosamine 2-epimerase, EC 5.1.3.14
   H2O + UDP-N-acetylglucosamine => UDP + N-Acetyl-D-mannosamine  (cytosol)
   Genes: BCPNCO_14710 or BCPNCO_15645

2. UDP-N-acetyl-D-glucosamine 2-epimerase, EC 5.1.3.14
   UDP-N-acetylglucosamine <=> UDP-N-acetyl-D-mannosamine  (cytosol)
   Genes: BCPNCO_14710 or BCPNCO_15645

3. N-acetyl-D-mannosamine N-acetylmannosaminohydrolase, EC 5.1.3.14
   H2O + UDP-N-acetyl-D-mannosamine => UDP + N-Acetyl-D-mannosamine  (cytosol)
   Genes: BCPNCO_14710 or BCPNCO_15645

4. UDP-N-acetyl-D-glucosamine:undecaprenyl-phosphate N-acetyl-D-glucosamine phosphotransferase, EC 2.7.8.33
   UDP-N-acetylglucosamine + Undecaprenylphosphate <=> UMP + Undecaprenyl diphospho N-acetyl-glucosamine  (cytosol)
   Genes: BCPNCO_14715

Subsystem: Escherichia coli serotype O:85/Salmonella enterica serotype O:17 O antigen biosynthesis